One subsystem of AGORA2 Neisseria sicca C2010005502, a genome-scale metabolic model of Neisseria sicca C2010005502, version 2.01: 13 reactions and 14 genes.
Reactions are grouped by the subsystem they have in other AGORA2 strains.

1. aspartate kinase, irreversible
   L-aspartate + ATP → 4-Phospho-L-aspartate + ADP  (cytoplasm)
   Genes: DBZ16_RS14010

2. aspartate-semialdehyde dehydrogenase, EC 1.2.1.11
   L-Aspartate 4-semialdehyde + NADP+ + phosphate ⇌ 4-Phospho-L-aspartate + H+ + NADPH  (cytoplasm)
   Genes: DBZ16_RS05730

3. homoserine dehydrogenase (NADH), EC 1.1.1.3
   L-homoserine + NAD+ ⇌ L-Aspartate 4-semialdehyde + H+ + NADH  (cytoplasm)
   Genes: DBZ16_RS08730

4. homoserine dehydrogenase (NADPH), EC 1.1.1.3
   L-homoserine + NADP+ ⇌ L-Aspartate 4-semialdehyde + H+ + NADPH  (cytoplasm)
   Genes: DBZ16_RS08730

5. homoserine kinase, EC 2.7.1.39
   ATP + L-homoserine → ADP + H+ + O-phosphonato-L-homoserine(2-)  (cytoplasm)
   Genes: DBZ16_RS01590

6. Threonine Synthase, EC 4.2.3.1
   H2O + O-phosphonato-L-homoserine(2-) → phosphate + L-threonine  (cytoplasm)
   Genes: DBZ16_RS01215

7. L-Threonine Deaminase, EC 4.3.1.19
   L-threonine → 2-Oxobutanoate + Ammonium  (cytoplasm)
   Genes: DBZ16_RS02160

8. Phosphoserine Transaminase, EC 2.6.1.52
   3-phosphonatooxypyruvate(3-) + L-glutamate → 2-Oxoglutarate + O-Phospho-L-serine  (cytoplasm)
   Genes: DBZ16_RS04720

9. Phosphoserine Phosphatase (L-Serine), EC 3.1.3.3
   H2O + O-Phospho-L-serine → phosphate + L-serine  (cytoplasm)
   Genes: DBZ16_RS13325 or DBZ16_RS01050

10. Glycine Hydroxymethyltransferase, Reversible, EC 2.1.2.1
   L-serine + 5,6,7,8-Tetrahydrofolate ⇌ Glycine + H2O + 5,10-Methylenetetrahydrofolate  (cytoplasm)
   Genes: DBZ16_RS01015

11. glycine-cleavage complex, EC 1.4.4.2
   Glycine + H+ + Lipoylprotein → S-Aminomethyldihydrolipoylprotein + CO2  (cytoplasm)
   Genes: DBZ16_RS05455

12. glycine cleavage complex, EC 2.1.2.10
   S-Aminomethyldihydrolipoylprotein + 5,6,7,8-Tetrahydrofolate → Dihydrolipolprotein + 5,10-Methylenetetrahydrofolate + Ammonium  (cytoplasm)
   Genes: DBZ16_RS04550 and DBZ16_RS04540

13. glycine-cleavage complex, EC 1.8.1.4
   Dihydrolipolprotein + NAD+ → H+ + Lipoylprotein + NADH  (cytoplasm)
   Genes: DBZ16_RS07390 or (DBZ16_RS04540 and DBZ16_RS05455) or (unknown gene and DBZ16_RS04540 and unknown gene)

Subsystem: Glycine, serine, alanine, and threonine metabolism